Organism: Rattus norvegicus
Category: Metabolite Pathway / Metabolic
Propagated by homology from SMP0024994

## Summary
A triglyceride (TG, triacylglycerol, TAG, or triacylglyceride) is an ester derived from glycerol and three fatty acids. Triglycerides are the main constituents of body fat in humans and other animals, as well as vegetable fat. They are also present in the blood to enable the bidirectional transference of adipose fat and blood glucose from the liver, and are a major component of human skin oils. (Wikipedia) De novo biosynthesis of triglycerides is also known as the phosphatidic acid pathway, and it is mainly associated with the liver and adipose tissue. All membrane-localized enzymes are coloured dark green in the image. First, dihydroxyacetone phosphate (or glycerone phosphate) from glycolysis is used by the cytosolic enzyme glycerol-3-phosphate dehydrogenase [NAD(+)] to synthesize sn-glycerol 3-phosphate. Second, the mitochondrial outer membrane enzyme glycerol-3-phosphate acyltransferase esterifies an acyl-group to the sn-1 position of sn-glycerol 3-phosphate to form 1-acyl-sn-glycerol 3-phosphate (lysophosphatidic acid or LPA). The next three steps are localized to the endoplasmic reticulum membrane. The enzyme 1-acyl-sn-glycerol-3-phosphate acyltransferase converts LPA into phosphatidic acid (1,2-diacyl-sn-glycerol 3-phosphate) by esterifying an acyl-group to the sn-2 position of the glycerol backbone. Next, magnesium-dependent phosphatidate phosphatase catalyzes the conversion of phosphatidic acid into diacylglycerol. Last, the enzyme diacylglycerol O-acyltransferase synthesizes triacylglycerol from diacylglycerol and a fatty acyl-CoA.

## Reactions among these elements
1. PA(22:2(13Z,16Z)/16:0) + Water => DG(22:2(13Z,16Z)/16:0/0:0) + Phosphate; catalysed by Phosphatidate phosphatase
2. DG(22:2(13Z,16Z)/16:0/0:0) + Adrenoyl-CoA => TG(22:2(13Z,16Z)/16:0/22:4(7Z,10Z,13Z,16Z)) + Coenzyme A; catalysed by Diacylglycerol O-acyltransferase
3. Dihydroxyacetone phosphate + NADH => Glycerol 3-phosphate + NAD; catalysed by Glycerol-3-phosphate dehydrogenase [NAD(+)], cytoplasmic
4. Docosadienoyl-CoA + Glycerol 3-phosphate => Coenzyme A + LysoPA(22:2(13Z,16Z)/0:0); catalysed by Glycerol-3-phosphate acyltransferase (Gpat2)

## Proteins
Glycerol-3-phosphate dehydrogenase [NAD(+)], cytoplasmic (Gpd1, Q5I0F4)

## Metabolites
Adrenoyl-CoA; Coenzyme A; DG(22:2(13Z,16Z)/16:0/0:0); Dihydroxyacetone phosphate; Docosadienoyl-CoA; Glycerol 3-phosphate; Hydrogen Ion; LysoPA(22:2(13Z,16Z)/0:0); NAD; NADH; PA(22:2(13Z,16Z)/16:0); Phosphate; TG(22:2(13Z,16Z)/16:0/22:4(7Z,10Z,13Z,16Z)); Water

## References
PMID 15057822, PMID 22673903

Pathway: De Novo Triacylglycerol Biosynthesis TG(22:2(13Z,16Z)/16:0/22:4(7Z,10Z,13Z,16Z)) (SMP0173542)